Glyoxylate and dicarboxylate metabolism in an organism or community that the file does not name
Subsystem of 1056_or_mb1_mdr_rdr_dp_mb2_lib_bz_fix (JorgeAEP/JorgeEspejel_MasterThesis), a genome-scale metabolic model of an organism or community that the file does not name. It holds 6 reactions and 15 genes.
The model file names no subsystems; reactions are grouped by the subsystem or pathway that their identifiers have in BiGG, VMH, KEGG or MetaCyc, so a group may be only a fragment of its pathway.

1. 2-dehydro-3-deoxy-phosphogluconate aldolase, EC 4.1.3.16, 4.1.3.42
   4 Hydroxy 2 oxoglutarate ⇌ Glyoxylate + Pyruvate  (cytosol)
   Genes: LGNGDG_03606

2. Glyoxylate oxidase
   Glyoxylate + H2O + NAD+ → 2 H+ + NADH + Oxalate  (cytosol)
   Genes: LGNGDG_02641

3. Serine-glyoxilate aminotransferase, EC 2.6.1.45
   Glyoxylate + L-Serine ⇌ Glycine + Hydroxypyruvate  (cytosol)
   Genes: LGNGDG_00286

4. Glycine oxidase, EC 1.4.3.19, 1.4.3.3
   Glycine + H2O + O2 → Glyoxylate + Hydrogen peroxide + Ammonium  (cytosol)
   Genes: LGNGDG_00197

5. Glycolate oxidase, EC 1.1.3.15
   Glycolate + O2 → Glyoxylate + Hydrogen peroxide  (cytosol)
   Genes: LGNGDG_00284 or LGNGDG_03326 or LGNGDG_03803 or (LGNGDG_01576 and LGNGDG_01798 and LGNGDG_01799)

6. (3R)-3-Hydroxybutanoyl-CoA hydro-lyase, EC 4.2.1.55
   (R)-3-Hydroxybutyryl-CoA ⇌ Crotonoyl-CoA + H2O  (cytosol)
   Genes: LGNGDG_02023 or LGNGDG_02679 or LGNGDG_04749 or LGNGDG_04750 or LGNGDG_05068